Ubiquinone and other terpenoid-quinone biosynthesis in Proteus mirabilis ATCC 29906
Subsystem of AGORA 1.03 Proteus mirabilis ATCC 29906, a genome-scale metabolic model of Proteus mirabilis ATCC 29906. It holds 28 reactions and 25 genes.

1. oxidoreductase (2OMMBOX)
   2-Octaprenyl-3-methyl-6-methoxy-1,4-benzoquinone + NADPH + O2 => H2O + NADP+ + 2-Octaprenyl-3-methyl-5-hydroxy-6-methoxy-1,4-benzoquinone  (cytosol)
   Genes: g.2021.peg.1052 or g.2021.peg.3069

2. 3-demethylubiquinone-9 3-o-methyltransferase (DMQMT2)
   S-Adenosyl-L-methionine + 2-Octaprenyl-3-methyl-5-hydroxy-6-methoxy-1,4-benzoquinone <=> S-Adenosyl-L-homocysteine + Ubiquinone-8  (cytosol)
   Genes: g.2021.peg.3529

3. S-adenosylmethione:2-demthylmenaquinone methyltransferase (menaquinone 8) (AMMQT8r)
   2-Demethylmenaquinone 8 + S-Adenosyl-L-methionine <=> S-Adenosyl-L-homocysteine + H+ + Menaquinone 8  (cytosol)
   Genes: g.2021.peg.1023

4. 2-heptaprenyl-1,4-naphthoquinone methyltransferase (EC 2.1.1.163) (PHYQS)
   S-Adenosyl-L-methionine + Demethylphylloquinone <=> S-Adenosyl-L-homocysteine + H+ + phylloquinone  (cytosol)
   Genes: g.2021.peg.1023

5. S-adenosylmethione:2-demthylmenaquinole methyltransferase (menaquinone 8) (AMMQLT8), EC 2.1.1.163
   2-Demethylmenaquinol 8 + S-Adenosyl-L-methionine => S-Adenosyl-L-homocysteine + H+ + Menaquinol 8  (cytosol)
   Genes: 525369.4.peg.2741

6. Chorismate pyruvate lyase (CHRPL), EC 4.1.3.40
   chorismate => 4-hydroxybenzoate + pyruvate  (cytosol)
   Genes: 525369.4.peg.2593

7. Hydroxybenzoate octaprenyltransferase (HBZOPT), EC 2.5.1.39
   4-hydroxybenzoate + all-trans-Octaprenyl diphosphate => 3-Octaprenyl-4-hydroxybenzoate + Diphosphate  (cytosol)
   Genes: 525369.4.peg.2592

8. Octaprenyl-hydroxybenzoate decarboxylase (OPHBDC), EC 4.1.1.98
   3-Octaprenyl-4-hydroxybenzoate + H+ => 2-Octaprenylphenol + CO2  (cytosol)
   Genes: 525369.4.peg.2733 and 525369.4.peg.709

9. R04987 (NOPHMO)
   2-Octaprenylphenol + H+ + NADPH + O2 => 2-Octaprenyl-6-hydroxyphenol + H2O + NADP+  (cytosol)
   Genes: g.2021.peg.1269

10. 2-octaprenyl-6-hydroxyphenol methylase (OHPHM), EC 2.1.1.222
   2-Octaprenyl-6-hydroxyphenol + S-Adenosyl-L-methionine => 2-Octaprenyl-6-methoxyphenol + S-Adenosyl-L-homocysteine + H+  (cytosol)
   Genes: 525369.4.peg.660

11. 2-octaprenyl-6-methoxyphenol hydroxylase (2OMPHH)
   2-Octaprenyl-6-methoxyphenol + O2 => 2-Octaprenyl-6-methoxy-1,4-benzoquinone + H2O  (cytosol)
   Genes: g.2021.peg.3418

12. 2-octaprenyl-6-methoxyphenol hydroxylase (OMPHHX)
   2-Octaprenyl-6-methoxyphenol + 0.5 O2 => 2-Octaprenyl-6-methoxy-1,4-benzoquinol  (cytosol)
   Genes: 525369.4.peg.926

13. 2-Octaprenyl-6-methoxy-benzoquinol methylase (OMBZLM), EC 2.1.1.201
   2-Octaprenyl-6-methoxy-1,4-benzoquinol + S-Adenosyl-L-methionine => 2-Octaprenyl-3-methyl-6-methoxy- 1,4-benzoquinol + S-Adenosyl-L-homocysteine + H+  (cytosol)
   Genes: 525369.4.peg.2741

14. 2-Octaprenyl-3-methyl-6-methoxy-1,4-benzoquinol hydroxylase (OMMBLHX)
   2-Octaprenyl-3-methyl-6-methoxy- 1,4-benzoquinol + 0.5 O2 => 2-Octaprenyl-3-methyl-5-hydroxy-6-methoxy-1,4-benzoquinol  (cytosol)
   Genes: 525369.4.peg.2671 or 525369.4.peg.925

15. 3-Dimethylubiquinonol 3-methyltransferase (DMQMT), EC 2.1.1.64
   2-Octaprenyl-3-methyl-5-hydroxy-6-methoxy-1,4-benzoquinol + S-Adenosyl-L-methionine => S-Adenosyl-L-homocysteine + H+ + Ubiquinol-8  (cytosol)
   Genes: 525369.4.peg.660

16. 2-Octaprenyl-3-methyl-6-methoxy-1,4-benzoquinol hydroxylase (anaerobic) (OMMBLHX3)
   2-Octaprenyl-3-methyl-6-methoxy- 1,4-benzoquinol + 2 ATP + 3 H2O + NAD+ => 2-Octaprenyl-3-methyl-5-hydroxy-6-methoxy-1,4-benzoquinol + 2 ADP + 3 H+ + NADH + 2 phosphate  (cytosol)

17. 2-octaprenyl-6-methoxyphenol hydroxylase (anaerobic) (OMPHHX3)
   2-Octaprenyl-6-methoxyphenol + 2 ATP + 3 H2O + NAD+ => 2-Octaprenyl-6-methoxy-1,4-benzoquinol + 2 ADP + 3 H+ + NADH + 2 phosphate  (cytosol)

18. 2-Octaprenylphenol hydroxylase (OPHHX)
   2-Octaprenylphenol + 0.5 O2 => 2-Octaprenyl-6-hydroxyphenol  (cytosol)
   Genes: 525369.4.peg.2739

19. 2-Octaprenylphenol hydroxylase (anaerobic) (OPHHX3)
   2-Octaprenylphenol + 2 ATP + 3 H2O + NAD+ => 2-Octaprenyl-6-hydroxyphenol + 2 ADP + 3 H+ + NADH + 2 phosphate  (cytosol)

20. isochorismate synthase (ICHORS), EC 5.4.4.2
   chorismate <=> Isochorismate  (cytosol)
   Genes: 525369.4.peg.674

21. 2-succinyl-5-enolpyruvyl-6-hydroxy-3-cyclohexene-1-carboxylic-acid synthase (SEPHCHS)
   2-Oxoglutarate + H+ + Isochorismate => 2-Succinyl-5-enolpyruvyl-6-hydroxy-3-cyclohexene-1-carboxylate + CO2  (cytosol)
   Genes: 525369.4.peg.673

22. 2-succinyl-6-hydroxy-2,4-cyclohexadiene-1-carboxylate synthase (SHCHCS3), EC 4.2.99.20
   2-Succinyl-5-enolpyruvyl-6-hydroxy-3-cyclohexene-1-carboxylate => 2-Succinyl-6-hydroxy-2,4-cyclohexadiene-1-carboxylate + pyruvate  (cytosol)
   Genes: 525369.4.peg.672

23. O-succinylbenzoate-CoA synthase (SUCBZS), EC 4.2.1.113
   2-Succinyl-6-hydroxy-2,4-cyclohexadiene-1-carboxylate => H2O + o-Succinylbenzoate  (cytosol)
   Genes: 525369.4.peg.670

24. o-succinylbenzoate-CoA ligase (SUCBZL), EC 6.2.1.26
   ATP + CoA + o-Succinylbenzoate => AMP + Diphosphate + O-Succinylbenzoyl-CoA  (cytosol)
   Genes: 525369.4.peg.669

25. 1,4-dihydroxy-2-naphthoyl-CoA synthase (DHNAS)
   H+ + O-Succinylbenzoyl-CoA => 1,4-Dihydroxy-2-naphthoyl-CoA + H2O  (cytosol)
   Genes: 525369.4.peg.671

26. 1,4-dihydroxy-2-naphthoyl-CoA hydrolase (NCOAH)
   1,4-Dihydroxy-2-naphthoyl-CoA + H2O => CoA + 1,4-Dihydroxy-2-naphthoate + H+  (cytosol)
   Genes: 525369.4.peg.288

27. 1,4-dihydroxy-2-naphthoate octaprenyltransferase (DHNAOT)
   1,4-Dihydroxy-2-naphthoate + all-trans-Octaprenyl diphosphate => 2-Demethylmenaquinone 8 + CO2 + H+ + Diphosphate  (cytosol)
   Genes: 525369.4.peg.2991

28. naphthoate synthase (NPHS), EC 4.1.3.36
   O-Succinylbenzoyl-CoA => CoA + 1,4-Dihydroxy-2-naphthoate  (cytosol)
   Genes: g.2021.peg.3507